One subsystem of Parageobacillus_toebii_MAG_03_testmultiplegenomes (TheMEMOLab/SalmonMicrobialGenomeAtlas_SMGA), a genome-scale metabolic model of Parageobacillus toebii: 4 reactions and 3 genes.
The model file names no subsystems; reactions are grouped by the subsystem or pathway that their identifiers have in BiGG, VMH, KEGG or MetaCyc, so a group may be only a fragment of its pathway.

1. S hydroxymethylglutathione synthase, EC 4.4.1.22
   Reduced glutathione + Formaldehyde <-> Hydroxymethylglutathione  (cytosol)
   Genes: unknown gene

2. ATP D fructose 6 phosphate 1 phosphotransferase, EC 2.7.1.11
   ATP + D-Fructose 6-phosphate -> H+ + ADP + D-Fructose 1,6-bisphosphate  (cytosol)
   Genes: Parageobacillus_toebii_MAG_03__testmultiplegenomes.RAST.CDS.1495

3. D Fructose 1 6 bisphosphate 1 phosphohydrolase, EC 3.1.3.11
   H2O + D-Fructose 1,6-bisphosphate -> Phosphate + D-Fructose 6-phosphate  (cytosol)
   Genes: Parageobacillus_toebii_MAG_03__testmultiplegenomes.RAST.CDS.1636

4. D fructose 1 6 bisphosphate D glyceraldehyde 3 phosphate lyase glycerone phosphate forming, EC 4.1.2.13
   D-Fructose 1,6-bisphosphate <-> Dihydroxyacetone phosphate + Glyceraldehyde 3-phosphate  (cytosol)
   Genes: Parageobacillus_toebii_MAG_03__testmultiplegenomes.RAST.CDS.1639

Genes: Parageobacillus_toebii_MAG_03__testmultiplegenomes.RAST.CDS.1495, Parageobacillus_toebii_MAG_03__testmultiplegenomes.RAST.CDS.1636, Parageobacillus_toebii_MAG_03__testmultiplegenomes.RAST.CDS.1639

Subsystem: Methane metabolism